72759.16 (emmamglass/PATHGENN), a genome-scale metabolic model of Staphylococcus aureus: subsystems with one or two reactions
The model file names no subsystems; reactions are grouped by the subsystem or pathway that their identifiers have in BiGG, VMH, KEGG or MetaCyc, so a group may be only a fragment of its pathway.
Gene identifiers with a prefix, such as sau:SA2334, appear to be sequence matches in KEGG and can belong to other species.

Synthesis and degradation of ketone bodies
1. Hydroxymethylglutaryl Coa Synthase, Mitochondrial, EC 2.3.3.10, 4.1.3.5
   H2O + Acetyl-CoA + Acetoacetyl-CoA => CoA + H+ + HMG-CoA  (cytosol)
   Genes: sau:SA2334

Ether lipid metabolism
1. R07385, EC 3.1.4.4
   Plasmenylethanolamine + H2O <=> Aminoethanol + 2-Acyl-1-(1-alkenyl)-sn-glycero-3-phosphate + H+  (cytosol)
   Genes: tbd:Tbd_1474
2. Plasmenylethanolamine ethanolamine phosphohydrolase, EC 3.1.4.3
   H2O + Plasmenylethanolamine <=> 1-Alkenyl-2-acylglycerol + H+ + Phosphoethanolamine  (cytosol)
   Genes: suf:SARLGA251_18220 or sam:MW1940

Phenylpropanoid biosynthesis
1. S-Adenosyl-L-Methionine:Caffeoyl-Coa 3-O-Methyltransferase, EC 2.1.1.104
   5-Hydroxyferuloyl-CoA + S-Adenosyl-L-methionine <=> Sinapoyl-CoA + S-Adenosyl-homocysteine + H+  (cytosol)
   Genes: bce:BC4378
2. Beta-D-Glucosyl-2-Coumarinate Glucohydrolase, EC 3.2.1.21
   beta-D-Glucosyl-2-coumarinate + H2O <=> 2-Coumarinate + beta-D-Glucose  (cytosol)
   Genes: mfol:DXT68_14260

Polyketide sugar unit biosynthesis
1. S-Adenosyl-L-Methionine:Dtdp-3-Amino-3,4,6-Trideoxy-Alpha-D-Glucopyranose 3-N,N-Dimethyltransferase, EC 2.1.1.234
   dTDP-3-amino-3,4,6-trideoxy-alpha-D-glucose + 2 S-Adenosyl-L-methionine => dTDP-alpha-D-desosamine + 2 S-Adenosyl-homocysteine + 2 H+  (cytosol)
   Genes: ag:AAG13912

4-hydroxyphenylacetate degradation
1. 4-Hydroxy-2-Oxo-Heptandioate Succinate Semialdehyde-Lyase (Pyruvate-Forming), EC 4.1.2.-, 4.1.2.52
   4-Hydroxy-2-ketopimelate <=> Pyruvate + 4-Oxobutanoate  (cytosol)
   Genes: pol:Bpro_4781

Aminoacyl-tRNA biosynthesis
1. Glu-Trna(Gln):L-Glutamine Amido-Ligase(Adp-Forming), EC 6.3.5.7
   Glu-tRNA(Gln) + H2O + ATP + L-Glutamine <=> Gln-tRNA(Gln) + ADP + Phosphate + L-Glutamate + H+  (cytosol)
   Genes: sau:SA1715 or sah:SaurJH1_1989 or sau:SA1717
2. Asp-tRNA(Asn):L-glutamine amido-ligase (ADP-forming), EC 6.3.5.6
   Asn-tRNA(Asn) + ADP + Phosphate + L-Glutamate + 2 H+ <=> Asp-tRNA(Asn) + H2O + ATP + L-Glutamine  (cytosol)
   Genes: sau:SA1715 or sah:SaurJH1_1989 or sau:SA1717

Lipopolysaccharide biosynthesis
1. CTP:3-deoxy-D-manno-octulosonate cytidylyltransferase, EC 2.7.7.38
   KDO + CTP => CMP-KDO + PPi + H+  (cytosol)
   Genes: lyj:FKV23_08795
2. Udp-2,3-Bis(3-Hydroxytetradecanoyl)Glucosamine:2,3-Bis-(3-Hydroxytetradecanoyl)-Alpha-D-Glucosaminyl-1-Phosphate 2,3-Bis(3-Hydroxytetradecanoyl)-Glucosaminyltransferase, EC 2.4.1.182
   UDP-2,3-bis(3-hydroxytetradecanoyl)glucosamine + Lipid X <=> Lipid A disaccharide + UDP  (cytosol)
   Genes: bacc:BRDCF_p905

beta-alanine biosynthesis II
1. Propionate--Coa Ligase, EC 6.2.1.1, 6.2.1.17
   ATP + CoA + Propionate => Propionyl-CoA + PPi + AMP + H+  (cytosol)
   Genes: sau:SA1554 or sau:SA2402 or lok:Loa_02491

enterobacterial common antigen biosynthesis
1. Udp-N-Acetyl-D-Glucosamine:Undecaprenyl-Phosphate N-Acetyl-D-Glucosamine Phosphotransferase, EC 2.7.8.33
   UDP-N-acetylglucosamine + Undecaprenylphosphate <=> Undecaprenyl diphospho N-acetyl-glucosamine + UMP  (cytosol)
   Genes: sau:SA0702

Naphthalene degradation
1. Alcohol:Nad+ Oxidoreductase, EC 1.1.1.1
   (2-Naphthyl)methanol + NAD <=> 2-Naphthaldehyde + NADH + H+  (cytosol)
   Genes: bals:HWV54_06770 or sau:SA0143 or sah:SaurJH1_0643 or reh:H16_B1699
2. 1-Hydroxymethylnaphthalene:Nad+ Oxidoreductase, EC 1.1.1.1
   1-Naphthalenemethanol + NAD <=> 1-Naphthaldehyde + NADH + H+  (cytosol)
   Genes: bals:HWV54_06770 or sau:SA0143 or sah:SaurJH1_0643 or reh:H16_B1699

Retinol metabolism
1. Retinol Dehydrogenase, EC 1.1.1.1, 1.1.1.105
   Retinol + NAD <=> Retinal + NADH + H+  (cytosol)
   Genes: bals:HWV54_06770 or sah:SaurJH1_0643 or reh:H16_B1699

pyruvate fermentation to acetate and lactate I
1. Pyruvate Dehydrogenase, EC 1.2.1.-, 1.2.1.M10, 1.2.4.1
   NAD + CoA + Pyruvate <=> NADH + CO2 + Acetyl-CoA  (cytosol)
   Genes: sau:SA0945 or sau:SA0946 or sau:SA0943-1 or sau:SA1349 or sau:SA0944

C5-Branched dibasic acid metabolism
1. Itaconate--CoA ligase (ADP-forming), EC 6.2.1.5
   Itaconate + ATP + CoA <=> Itaconyl-CoA + ADP + Phosphate  (cytosol)
   Genes: sau:SA1089 or sau:SA1088

Biosynthesis of unsaturated fatty acids
1. rxn07573, EC 1.1.1.-
   3-Oxostearoyl-CoA + NADPH + H+ <=> 3-Hydroxystearoyl-CoA + NADP  (cytosol)
   Genes: sac:SACOL1245 or dte:Dester_1016 or sau:SA1123 or orh:Ornrh_2321

superpathway of seleno-compound metabolism
1. O3-Acetyl-L-serine acetate-lyase (adding hydrogen sulfide), EC 2.5.1.47
   O-Acetyl-L-serine + Selenide <=> Selenocysteine + Acetate  (cytosol)
   Genes: sau:SA0471 or sesp:BN6_39490 or carc:NY10_1407

superpathway of cytosolic glycolysis (plants), pyruvate dehydrogenase and TCA cycle
1. 2-Oxoglutarate dehydrogenase complex, EC 1.2.1.M9, 1.2.4.2, 1.8.1.4
   NAD + CoA + 2-Oxoglutarate <=> NADH + CO2 + Succinyl-CoA  (cytosol)
   Genes: sau:SA0946 or sau:SA1349 or sav:SAV1413 or sau:SA1244

citrate lyase activation
1. Atp:3'-Dephospho-Coa 5-Triphosphoribosyltransferase, EC 2.4.2.52, 2.7.8.25
   ATP + Dephospho-CoA <=> 2'-(5''-triphosphoribosyl)-3'-dephospho-CoA + Adenine  (cytosol)
   Genes: auh:AWM75_07060

Caprolactam degradation
1. epsilon-Caprolactone lactonohydrolase, EC 3.1.1.-, 3.1.1.17
   2-Oxepanone + H2O => 6-Hydroxyhexanoate + H+  (cytosol)
   Genes: lmoi:VV02_16325 or lmoi:VV02_08280 or seq:SZO_15360 or brev:E7T10_04630 or lyg:C1N55_02070
2. N-cyclohexylformamide hydro-lyase, EC 4.2.1.103
   N-Cyclohexylformamide + H+ <=> Cyclohexyl isocyanide + H2O  (cytosol)
   Genes: bdf:WI26_18185

Lipoic acid metabolism
1. ATP:lipoate adenylyltransferase, EC 2.7.7.63
   (R)-Lipoic acid + ATP => PPi + Lipoyl-AMP  (cytosol)
   Genes: sau:SA0316 or chy:CHY_0495 or elm:ELI_1701 or sau:SA0884
2. rxn07585, EC 2.7.7.63
   Lipoyl-AMP + Apoprotein <=> Protein N6-(lipoyl)lysine + AMP + 2 H+  (cytosol)
   Genes: sau:SA0316 or chy:CHY_0495 or elm:ELI_1701 or sau:SA0884

molybdenum cofactor biosynthesis
1. ATP:molybdopterin adenylyltransferase, EC 2.7.7.75
   Molybdopterin + ATP <=> 5'-O-{[({[(5aR,8R,9aR)-2-amino-4-oxo-6-sulfanyl-7-sulfido-3,5,5a,8,9a,10-hexahydro-4H-pyrano[3,2-g]pteridin-8-yl]methoxy}phosphinato)oxy]phosphinato}adenosine + PPi  (cytosol)
   Genes: sau:SA2070
2. Adenylyl-Molybdopterin:Molybdate Molybdate Transferase (Amp-Forming), EC 2.10.1.1
   Molybdate + H+ + 5'-O-{[({[(5aR,8R,9aR)-2-amino-4-oxo-6-sulfanyl-7-sulfido-3,5,5a,8,9a,10-hexahydro-4H-pyrano[3,2-g]pteridin-8-yl]methoxy}phosphinato)oxy]phosphinato}adenosine <=> Mo-molybdopterin + H2O + AMP  (cytosol)
   Genes: sau:SA2068 or iva:Isova_2221 or aai:AARI_04680

Biosynthesis of ansamycins
1. 1-deoxy-1-imino-D-erythrose 4-phosphate synthase, EC 2.2.1.1
   Aminofructose 6-phosphate + ribose-5-phosphate <=> Iminoerythrose 4-phosphate + Sedoheptulose7-phosphate  (cytosol)
   Genes: apv:Apar_0129 or sau:SA1177

Carbon fixation in photosynthetic organisms
1. Transketolase, Putative, EC 2.2.1.1
   D-fructose-6-phosphate + Glyceraldehyde3-phosphate <=> D-Xylulose5-phosphate + D-Erythrose4-phosphate  (cytosol)
   Genes: apv:Apar_0129 or sau:SA1177
2. Sedoheptulose 1,7-Bisphosphate D-Glyceraldehyde-3-Phosphate-Lyase, EC 4.1.2.-, 4.1.2.13
   Glycerone-phosphate + D-Erythrose4-phosphate <=> Sedoheptulose 1,7-bisphosphate  (cytosol)
   Genes: sau:SA2399 or sau:SA1927

Butirosin and neomycin biosynthesis
1. FMN reductase, EC 1.5.1.-, 1.5.1.29, 1.5.1.38
   NADPH + FMN + H+ <=> NADP + FMNH2  (cytosol)
   Genes: sau:SA0367 or sau:SA0328 or ava:Ava_2443

Lysine degradation
1. D-Lysine:2-oxocarboxylate aminotransferase, EC 2.6.1.21
   D-Lysine + 2-Oxo acid <=> 2-Oxo-6-aminocaproate + D-Amino acid  (cytosol)
   Genes: sau:SA1571

Penicillin and cephalosporin biosynthesis
1. N-(5-Amino-5-Carboxypentanoyl)-L-Cysteinyl-D-Valine Synthase, EC 6.3.2.26
   H2O + 3 ATP + L-Cysteine + L-Valine + L-2-Aminoadipate => ACV + 3 PPi + 3 AMP + 6 H+  (cytosol)
   Genes: amyy:YIM_39185

glycerol degradation V
1. Phosphoenolpyruvate:glycerone phosphotransferase, EC 2.7.1.121
   Glycerone + Phosphoenolpyruvate => Pyruvate + Glycerone-phosphate  (cytosol)
   Genes: sav:SAV0652 or sau:SA0606 or cale:FDN13_06220 or sah:SaurJH1_0688 or cai:Caci_1098

Arachidonic acid metabolism
1. Glutathione: 15-HPETE oxidoreductase, EC 1.11.1.9
   15(S)-HPETE + 2 GSH => Oxidized glutathione + 15(S)-HETE + H2O  (cytosol)
   Genes: sau:SA2414 or sau:SA1146
2. Glutathione: 5-HPETE oxidoreductase, EC 1.11.1.9
   5(S)-HPETE + 2 GSH => 5-HETE + H2O + Oxidized glutathione  (cytosol)
   Genes: sau:SA2414 or sau:SA1146

Sphingolipid metabolism
1. Sulfatide sulfohydrolase, EC 3.1.6.1, 3.1.6.8
   Sulfatide + H2O <=> Cerebroside + Sulfate + H+  (cytosol)
   Genes: vir:X953_15095
2. Acylneuraminyl hydrolase, EC 3.2.1.18
   Cerebroside + 5-acetamido-3,5-dideoxy-D-glycero-beta-D-galacto-non-2-ulopyranosonate <=> GM4 + H2O  (cytosol)
   Genes: smb:smi_0601

Steroid hormone biosynthesis
1. Estrone 3-sulfate sulfohydrolase, EC 3.1.6.1, 3.1.6.2
   Estrone 3-sulfate + H2O => Estrone + Sulfate + H+  (cytosol)
   Genes: vir:X953_15095

unsaturated, even numbered fatty acid beta-oxidation
1. Atech2, EC 4.2.1.119, 4.2.1.17, 4.2.1.55
   3-Hydroxybutanoyl-CoA <=> H2O + Crotonyl-CoA  (cytosol)
   Genes: dex:HWD60_13890

fatty acid beta-oxidation II (peroxisome)
1. Acyl-Coa Oxidase, EC 1.3.3.6
   Hexanoyl-CoA + O2 => H2O2 + (2E)-Hexenoyl-CoA  (cytosol)
   Genes: csh:Closa_3930

Geraniol degradation
1. 3-methylcrotonyl-CoA:acetyl-CoA C-acyltransferase, EC 2.3.1.-, 2.3.1.16
   5-Methyl-3-oxo-4-hexenoyl-CoA + CoA <=> Acetyl-CoA + Dimethylacryloyl-CoA  (cytosol)
   Genes: sau:SA0223
2. 7-methyl-3-oxo-6-octenoyl-CoA:acetyl-CoA C-acyltransferase, EC 2.3.1.-, 2.3.1.16
   7-Methyl-3-oxo-6-octenoyl-CoA + CoA <=> 5-Methylhex-4-enoyl-CoA + Acetyl-CoA  (cytosol)
   Genes: sau:SA0223

Ethylbenzene degradation
1. R05506, EC 2.3.1.-, 2.3.1.16
   Benzoyl acetyl-CoA + CoA <=> Benzoyl-CoA + Acetyl-CoA  (cytosol)
   Genes: sau:SA0223

Phosphonate and phosphinate metabolism
1. acetyl-CoA:demethylphosphinothricin N-acetyltransferase, EC 2.3.1.-, 2.3.1.183
   Demethylphosphinothricin + Acetyl-CoA <=> N-Adpt + CoA + H+  (cytosol)
   Genes: mmw:Mmwyl1_0493

Steroid biosynthesis
1. Farnesyl-diphosphate:farnesyl-diphosphate farnesyltransferase, EC 2.5.1.-, 2.5.1.103, 2.5.1.21
   2 Farnesyldiphosphate => PPi + H+ + Presqualene diphosphate  (cytosol)
   Genes: sau:SA2349

base-degraded thiamine salvage
1. 4-amino-5-aminomethyl-2-methylpyrimidine aminohydrolase, EC 3.5.99.2
   NH3 + Toxopyrimidine => (4-amino-2-methylpyrimidin-5-yl)methanaminium + H2O + H+  (cytosol)
   Genes: sau:SA1897

ribose phosphorylation
1. D-Ribose Pyranase, EC 5.-.-.-, 5.4.99.-, 5.4.99.62
   Ribose <=> beta-D-Ribofuranose  (cytosol)
   Genes: sau:SA0259

Steroid degradation
1. Androsta-1,4-Diene-3,17-Dione,Nadh:Oxygen Oxidoreductase (9Alpha-Hydroxylating), EC 1.14.13.142
   1,4-Androstadiene-3,17-dione + NADH + O2 + H+ => 9alpha-Hydroxyandrosta-1,4-diene-3,17-dione + H2O + NAD  (cytosol)
   Genes: pve:UC34_06905

N-Glycan biosynthesis
1. Dolichyl-phosphate beta-glucosyltransferase, EC 2.4.1.117
   Dolichyl phosphate + UDP-glucose + H+ <=> Dolichyl beta-D-glucosyl phosphate + UDP  (cytosol)
   Genes: asoc:CB4_04185

Carbon fixation pathways in prokaryotes
1. Propanoyl-Coa:Nadp+ 2-Oxidoreductase, Nucleus, EC 1.3.1.-, 1.3.1.84
   NADP + Propionyl-CoA <=> NADPH + H+ + Acrylyl-CoA  (cytosol)
   Genes: sav:SAV2370

trehalose degradation I (low osmolarity)
1. R06113, EC 3.2.1.122, 3.2.1.93
   H2O + Trehalose 6-phosphate <=> beta-D-Glucose + beta-D-Glucose 6-phosphate  (cytosol)
   Genes: sau:SA0433

poly(ribitol phosphate) wall teichoic acid biosynthesis I (B. subtilis)
1. Udp-N-Acetyl-D-Mannosamine:N-Acetyl-Beta-D-Glucosaminyldiphosphoundecaprenol Beta-1,4-N-Acetylmannosaminyltransferase, EC 2.4.1.187
   Undecaprenyl diphospho N-acetyl-glucosamine + UDP-N-acetyl-D-mannosamine <=> N-Acetyl-beta-D-mannosaminyl-1,4-N-acetyl-D- glucosaminyldiphosphoundecaprenol + UDP  (cytosol)

nitrate reduction I (denitrification)
1. Trans-Rxn0-239.Cp
   Nitrite [extracellular] + Nitrate [extracellular] <=> Nitrite [cytosol] + Nitrate [cytosol]

L-lysine biosynthesis I
1. L-Aspartate-4-Semialdehyde Hydro-Lyase (Adding Pyruvate And Cyclizing), EC 4.2.1.52
   Pyruvate + L-Aspartate4-semialdehyde => Dihydrodipicolinate + 2 H2O + H+  (cytosol)

rubber biosynthesis
1. Farnesyl Diphosphate:Isopentenyl Diphosphate Farnesyl Cistransferase, EC 2.5.1.-
   Isopentenyldiphosphate + Farnesyldiphosphate => trans,trans,cis-Geranylgeranyl diphosphate + PPi + H+  (cytosol)

iron reduction and absorption
1. RXN-9458.ce
   2 Fe2+ [extracellular] <=> 2 Fe2+ [cytosol]

capsaicin biosynthesis
1. RXN-8926
   3 H2O + H+ + Isobutyryl-CoA + 2 Malonyl-acyl-carrierprotein- <=> (E)-8-methyl-6-nonenoate + 4 O2 + CoA + 2 ACP  (cytosol)
2. rxn41088_c
   9 NADPH + 8 H+ + Isobutyryl-CoA + 2 Malonyl-acyl-carrierprotein- <=> 5 H2O + 9 NADP + CoA + 2 ACP + (E)-8-methyl-6-nonenoate  (cytosol)

nitrite-dependent anaerobic methane oxidation
1. R09996
   2 NO <=> O2 + N2  (cytosol)

L-methionine biosynthesis IV (archaea)
1. rxn41427_c, EC 2.8.1.m
   2 Reduced-ferredoxins + 3 H+ + H2S + L-Aspartate4-semialdehyde <=> 2 Oxidized-ferredoxins + H2O + Homocysteine  (cytosol)

hydrogen production I
1. bifurcating [FeFe] hydrogenase, EC 1.12.1.4
   NAD + 2 H2 + 2 Oxidized-ferredoxins <=> NADH + 3 H+ + 2 Reduced-ferredoxins  (cytosol)